AGORA2 Campylobacter jejuni subsp jejuni 2008 1025: Others
Organism: Campylobacter jejuni subsp jejuni 2008 1025
3 reactions and 4 genes.

reaction | equation | compartment | EC | gene rule | PMID
NADPH protein-disulfide oxidoreductase | NADP+ + Protein dithiol <=> H+ + NADPH + Protein disulfide | cytosol | - | CJE145_RS03720 | -
triphosphoribosyl-dephospho-CoA synthase | ATP + Dephospho-CoA + H+ <=> Adenine + 2-(5-triphosphoribosyl)-3-dephospho-CoA | cytosol | - | CJE145_RS07370 or WP_002874417.1 | -
Peptide-methionine thioredoxin-disulfide S-oxidoreductase | H2O + Peptide-L-methionine + Oxidized thioredoxin <=> Peptide-L-methionine (R)-S-oxide + Reduced thioredoxin | cytosol | - | CJE145_RS03005 | -

Genes: CJE145_RS03720, CJE145_RS07370, WP_002874417.1, CJE145_RS03005